One subsystem of Path2Models BMID000000140934, a genome-scale metabolic model of Robiginitalea biformata (strain ATCC BAA-864 / HTCC2501 / KCTC 12146): 26 reactions and 39 genes.
The model assigns no subsystems; reactions are grouped by the KEGG pathway of their KEGG reaction, so a group may be only a fragment of its pathway. Arrows are two-way because the pipeline did not curate directions.

1. oxalosuccinate carboxy-lyase (2-oxoglutarate-forming), EC 1.1.1.41, 1.1.1.42, 4.1.1.-
   H(+) + oxalatosuccinate(3-) <-> CO(2) + 2-oxoglutarate  (intracellular)
   Genes: RB2501_12442 or MetaCyc_GH7G_1840_MONOMER
   KEGG R00268

2. R00621, EC 1.2.4.2
   2 H(+) + 2-oxoglutarate + Thiamine diphosphate <-> CO(2) + 3-Carboxy-1-hydroxypropyl-ThPP  (intracellular)
   Genes: RB2501_03905 or RB2501_01880 or RB2501_03900 or RB2501_12642 or RB2501_14314
   KEGG R00621

3. R03316, EC 1.2.4.2
   [Dihydrolipoyllysine-residue succinyltransferase] S-succinyldihydrolipoyllysine + Thiamine diphosphate <-> 3-Carboxy-1-hydroxypropyl-ThPP + Enzyme N6-(lipoyl)lysine  (intracellular)
   Genes: RB2501_03905 or RB2501_01880 or RB2501_03900 or RB2501_12642 or RB2501_14314
   KEGG R03316

4. R03270, EC 1.2.4.1
   H(+) + [Dihydrolipoyllysine-residue acetyltransferase] S-acetyldihydrolipoyllysine + Thiamine diphosphate <-> 2-Hydroxyethyl-ThPP + Enzyme N6-(lipoyl)lysine  (intracellular)
   Genes: RB2501_03190 or RB2501_09640 or RB2501_09645 or RB2501_12642 or RB2501_14314
   KEGG R03270

5. pyruvate:thiamin diphosphate acetaldehydetransferase (decarboxylating), EC 1.2.4.1, 2.2.1.6, 4.1.1.1
   H(+) + H(+) + pyruvate + Thiamine diphosphate <-> CO(2) + 2-Hydroxyethyl-ThPP  (intracellular)
   Genes: RB2501_03190 or RB2501_09640 or RB2501_14419 or RB2501_14424 or RB2501_09645 or RB2501_12642 or RB2501_14314 or MetaCyc_GH7G_1286_MONOMER or MetaCyc_GH7G_2215_MONOMER or MetaCyc_GH7G_2291_MONOMER or MetaCyc_GH7G_3234_MONOMER
   KEGG R00014

6. ATP:oxaloacetate carboxy-lyase (transphosphorylating;phosphoenolpyruvate-forming), EC 4.1.1.49
   CO(2) + ADP + phosphoenolpyruvate <-> ATP + oxaloacetate  (intracellular)
   Genes: RB2501_03670 or RB2501_08345 or RB2501_02240 or MetaCyc_GH7G_73_MONOMER or MetaCyc_GH7G_1019_MONOMER or MetaCyc_GH7G_3044_MONOMER
   KEGG R00341

7. acetyl-CoA:oxaloacetate C-acetyltransferase (thioester-hydrolysing), EC 2.3.3.1, 2.3.3.3, 4.1.3.7
   H2O + acetyl-CoA(4-) + oxaloacetate <-> H(+) + CoA + citrate  (intracellular)
   Genes: RB2501_10015 or MetaCyc_GH7G_1360_MONOMER
   KEGG R00351

8. citrate hydro-lyase (cis-aconitate-forming), EC 4.2.1.3, 4.2.1.4
   H2O + cis-aconitate(3-) <-> citrate  (intracellular)
   Genes: RB2501_11827 or RB2501_12277 or MetaCyc_GH7G_1716_MONOMER or MetaCyc_GH7G_1806_MONOMER
   KEGG R01325

9. acetyl-CoA:oxaloacetate C-acetyltransferase [(pro-S)-carboxymethyl-forming, ADP-phosphorylating], EC 2.3.3.8, 4.1.3.6
   CoA + citrate + ATP <-> acetyl-CoA(4-) + oxaloacetate + ADP + phosphate  (intracellular)
   Genes: RB2501_10015
   KEGG R00352

10. acetyl-CoA:enzyme N6-(dihydrolipoyl)lysine S-acetyltransferase, EC 2.3.1.12
   dihydrolipoylprotein + acetyl-CoA(4-) <-> CoA + [Dihydrolipoyllysine-residue acetyltransferase] S-acetyldihydrolipoyllysine  (intracellular)
   Genes: RB2501_09645 or RB2501_03190 or RB2501_09640 or RB2501_12642 or RB2501_14314
   KEGG R02569

11. pyruvate:ferredoxin 2-oxidoreductase (CoA-acetylating), EC 1.2.7.-, 1.2.7.1
   H(+) + CO(2) + reduced ferredoxin + acetyl-CoA(4-) <-> CoA + oxidized ferredoxin + pyruvate  (intracellular)
   Genes: RB2501_03190 or RB2501_09640 or RB2501_09645 or RB2501_12642 or RB2501_14314
   KEGG R01196

12. 2-oxoglutarate:ferredoxin oxidoreductase (decarboxylating), EC 1.2.7.3
   2 H(+) + CO(2) + 2 reduced ferredoxin + succinyl-CoA(5-) <-> CoA + 2 oxidized ferredoxin + 2-oxoglutarate  (intracellular)
   Genes: RB2501_01880 or RB2501_03900 or RB2501_03905 or RB2501_12642 or RB2501_14314
   KEGG R01197

13. Isocitrate:NAD+ oxidoreductase (decarboxylating), EC 1.1.1.286, 1.1.1.41
   NAD(+) + isocitrate(3-) <-> NADH(2-) + CO(2) + 2-oxoglutarate  (intracellular)
   Genes: RB2501_12442
   KEGG R00709

14. GTP:oxaloacetate carboxy-lyase (adding GTP;phosphoenolpyruvate-forming), EC 4.1.1.32
   H(+) + oxaloacetate + GTP <-> CO(2) + GDP(2-) + phosphoenolpyruvate  (intracellular)
   Genes: RB2501_02240 or RB2501_03670 or RB2501_08345 or MetaCyc_GH7G_73_MONOMER or MetaCyc_GH7G_1019_MONOMER or MetaCyc_GH7G_3044_MONOMER
   KEGG R00431

15. ITP:oxaloacetate carboxy-lyase (adding ITP; phosphoenolpyruvate-forming), EC 4.1.1.32, 4.1.1.49
   H(+) + CO(2) + phosphoenolpyruvate + IDP <-> ITP(3-) + oxaloacetate  (intracellular)
   Genes: RB2501_02240 or RB2501_03670 or RB2501_08345
   KEGG R00726

16. Succinate:CoA ligase (IDP-forming), EC 6.2.1.4
   H(+) + phosphate + IDP + succinyl-CoA(5-) <-> CoA + succinate(2-) + ITP(3-)  (intracellular)
   Genes: RB2501_11377 or RB2501_15179
   KEGG R00727

17. Succinate:CoA ligase (ADP-forming), EC 6.2.1.4, 6.2.1.5
   ADP + phosphate + succinyl-CoA(5-) <-> CoA + succinate(2-) + ATP  (intracellular)
   Genes: RB2501_11377 or RB2501_15179
   KEGG R00405

18. Succinate:CoA ligase (GDP-forming), EC 6.2.1.4
   H(+) + CoA + succinate(2-) + GTP <-> GDP(2-) + phosphate + succinyl-CoA(5-)  (intracellular)
   Genes: RB2501_11377 or RB2501_15179
   KEGG R00432

19. succinyl-CoA:enzyme N6-(dihydrolipoyl)lysine S-succinyltransferase, EC 2.3.1.61
   dihydrolipoylprotein + succinyl-CoA(5-) <-> CoA + [Dihydrolipoyllysine-residue succinyltransferase] S-succinyldihydrolipoyllysine  (intracellular)
   Genes: RB2501_01880 or RB2501_03900 or RB2501_03905 or RB2501_12642 or RB2501_14314
   KEGG R02570

20. Succinate:ubiquinone oxidoreductase, EC 1.3.5.1
   succinate(2-) + Ubiquinone <-> Ubiquinol + fumarate(2-)  (intracellular)
   Genes: RB2501_06365 or RB2501_06370 or RB2501_06375
   KEGG R02164

21. (S)-malate hydro-lyase (fumarate-forming), EC 4.2.1.2
   H2O + fumarate(2-) <-> (S)-malate  (intracellular)
   Genes: RB2501_15624 or MetaCyc_GH7G_2475_MONOMER or MetaCyc_GH7G_2476_MONOMER
   KEGG R01082

22. (S)-malate:NAD+ oxidoreductase, EC 1.1.1.299, 1.1.1.37, 1.1.1.38
   H(+) + NADH(2-) + oxaloacetate <-> NAD(+) + (S)-malate  (intracellular)
   Genes: RB2501_10467
   KEGG R00342

23. enzyme N6-(dihydrolipoyl)lysine:NAD+ oxidoreductase, EC 1.8.1.4
   H(+) + NADH(2-) + Enzyme N6-(lipoyl)lysine <-> dihydrolipoylprotein + NAD(+)  (intracellular)
   Genes: RB2501_12642 or RB2501_14314 or RB2501_01880 or RB2501_03900 or RB2501_03905 or RB2501_14694 or RB2501_03190 or RB2501_09640 or RB2501_09645
   KEGG R07618

24. Pyruvate:carbon-dioxide ligase (ADP-forming), EC 6.4.1.1
   pyruvate + ATP + bicarbonate <-> H(+) + oxaloacetate + ADP + phosphate  (intracellular)
   Genes: MetaCyc_GH7G_2910_MONOMER
   KEGG R00344

25. Isocitrate:NADP+ oxidoreductase, EC 1.1.1.42
   H(+) + oxalatosuccinate(3-) + NADPH <-> NADP(+) + isocitrate(3-)  (intracellular)
   Genes: RB2501_12442
   KEGG R01899

26. isocitrate hydro-lyase (cis-aconitate-forming), EC 4.2.1.3
   H2O + cis-aconitate(3-) <-> isocitrate(3-)  (intracellular)
   Genes: RB2501_11827 or RB2501_12277
   KEGG R01900

Subsystem: Citrate cycle (TCA cycle)